A KEGG organism pathway
Organism: Phalacrocorax carbo (great cormorant) (Eukaryotes > Animals > Birds > other Neoaves)
Derived from the reference map by orthology, which does not show that the pathway is active here.

Reaction sequence 1:
1. alpha-D-Glucose => alpha-D-Glucose 6-phosphate. ATP + alpha-D-Glucose <=> ADP + alpha-D-Glucose 6-phosphate (R01786, EC 2.7.1.1). Catalysed by hexokinase: HK1 (104042146), 104046345, HKDC1 (104049902). Alternatively: alpha-D-Glucose + ADP <=> alpha-D-Glucose 6-phosphate + AMP (R09085, EC 2.7.1.147). Catalysed by ADP-dependent glucokinase: ADPGK (104046430).
2. alpha-D-Glucose 6-phosphate <=> D-Fructose 6-phosphate (R13199, EC 5.3.1.9). Catalysed by glucose-6-phosphate isomerase: GPI (104039715).
3. D-Fructose 6-phosphate => D-Fructose 1,6-bisphosphate. ATP + D-Fructose 6-phosphate <=> ADP + D-Fructose 1,6-bisphosphate (R00756, EC 2.7.1.11). Catalysed by 6-phosphofructokinase 1: PFKP (104046013).
4. D-Fructose 1,6-bisphosphate <=> Glycerone phosphate + D-Glyceraldehyde 3-phosphate (R01068, EC 4.1.2.13). Catalysed by fructose-bisphosphate aldolase, class I: ALDOB (104050252).
5. Glycerone phosphate <=> D-Glyceraldehyde 3-phosphate. D-Glyceraldehyde 3-phosphate <=> Glycerone phosphate (R01015, EC 5.3.1.1). Catalysed by triosephosphate isomerase (TIM): TPI1 (104047770).
6. D-Glyceraldehyde 3-phosphate <=> 3-Phospho-D-glyceroyl phosphate. D-Glyceraldehyde 3-phosphate + Orthophosphate + NAD+ <=> 3-Phospho-D-glyceroyl phosphate + NADH + H+ (R01061, EC 1.2.1.12). Catalysed by glyceraldehyde 3-phosphate dehydrogenase (phosphorylating): GAPDH (104047260).
7. 3-Phospho-D-glyceroyl phosphate <=> 3-Phospho-D-glycerate. ATP + 3-Phospho-D-glycerate <=> ADP + 3-Phospho-D-glyceroyl phosphate (R01512, EC 2.7.2.3). Catalysed by phosphoglycerate kinase: PGK1 (104042422).
8. 3-Phospho-D-glycerate <=> 2-Phospho-D-glycerate. 2-Phospho-D-glycerate <=> 3-Phospho-D-glycerate (R01518, EC 5.4.2.11). Catalysed by 2,3-bisphosphoglycerate-dependent phosphoglycerate mutase: PGAM1 (104046928).
9. 2-Phospho-D-glycerate <=> Phosphoenolpyruvate. 2-Phospho-D-glycerate <=> Phosphoenolpyruvate + H2O (R00658, EC 4.2.1.11). Catalysed by enolase 1/2/3: ENO2 (104039998), ENO1 (104052549); enolase 4: ENO4 (104039806).
10. Phosphoenolpyruvate => Pyruvate. ATP + Pyruvate <=> ADP + Phosphoenolpyruvate (R00200, EC 2.7.1.40). Catalysed by pyruvate kinase: PKM (104040574).

Reaction sequence 2:
1. beta-D-Glucose 6-phosphate => D-Glucono-1,5-lactone 6-phosphate. beta-D-Glucose 6-phosphate + NADP+ <=> D-Glucono-1,5-lactone 6-phosphate + NADPH + H+ (R02736, EC 1.1.1.363, 1.1.1.49). Catalysed by hexose-6-phosphate dehydrogenase: H6PD (104048139).
2. D-Glucono-1,5-lactone 6-phosphate => 6-Phospho-D-gluconate. D-Glucono-1,5-lactone 6-phosphate + H2O <=> 6-Phospho-D-gluconate (R02035, EC 3.1.1.31). Catalysed by hexose-6-phosphate dehydrogenase: H6PD.
3. 6-Phospho-D-gluconate => D-Ribulose 5-phosphate. 6-Phospho-D-gluconate + NADP+ <=> D-Ribulose 5-phosphate + CO2 + NADPH + H+ (R01528, EC 1.1.1.44). Catalysed by 6-phosphogluconate dehydrogenase: PGD (104049329). Alternatively: 6-Phospho-D-gluconate + NAD+ <=> D-Ribulose 5-phosphate + CO2 + NADH + H+ (R10221, EC 1.1.1.343). Catalysed by 6-phosphogluconate dehydrogenase: PGD.
4. D-Ribulose 5-phosphate <=> D-Xylulose 5-phosphate (R01529, EC 5.1.3.1). Catalysed by ribulose-phosphate 3-epimerase: RPE (104043189).
5. From the product of step 3: D-Ribulose 5-phosphate <=> D-Ribose 5-phosphate. D-Ribose 5-phosphate <=> D-Ribulose 5-phosphate (R01056, EC 5.3.1.6). Catalysed by ribose 5-phosphate isomerase A: RPIA (104047289).
6. D-Ribose 5-phosphate + D-Xylulose 5-phosphate <=> Sedoheptulose 7-phosphate + D-Glyceraldehyde 3-phosphate. Sedoheptulose 7-phosphate + D-Glyceraldehyde 3-phosphate <=> D-Ribose 5-phosphate + D-Xylulose 5-phosphate (R01641, EC 2.2.1.1). Catalysed by transketolase: TKT (104042868).
7. Sedoheptulose 7-phosphate + D-Glyceraldehyde 3-phosphate <=> D-Erythrose 4-phosphate + D-Fructose 6-phosphate (R08575, EC 2.2.1.2). Catalysed by transaldolase: TALDO1 (104046349).
8. D-Erythrose 4-phosphate + D-Xylulose 5-phosphate <=> D-Fructose 6-phosphate + D-Glyceraldehyde 3-phosphate. D-Fructose 6-phosphate + D-Glyceraldehyde 3-phosphate <=> D-Erythrose 4-phosphate + D-Xylulose 5-phosphate (R01067, EC 2.2.1.1). Catalysed by transketolase: TKT.
9. D-Fructose 6-phosphate <=> alpha-D-Glucose 6-phosphate. Reaction R13199 (GPI), as in step 2 of reaction sequence 1.
10. alpha-D-Glucose 6-phosphate <=> beta-D-Glucose 6-phosphate (R02739, EC 5.3.1.9). Catalysed by glucose-6-phosphate isomerase: GPI.

Reaction sequence 3:
1. 2-Oxoglutarate + Enzyme N6-(lipoyl)lysine => [Dihydrolipoyllysine-residue succinyltransferase] S-succinyldihydrolipoyllysine. 2-Oxoglutarate + Thiamin diphosphate <=> 3-Carboxy-1-hydroxypropyl-ThPP + CO2 (R00621, EC 1.2.4.2). Catalysed by 2-oxoglutarate dehydrogenase E1 component: OGDHL (104044157). Then: 3-Carboxy-1-hydroxypropyl-ThPP + Enzyme N6-(lipoyl)lysine <=> [Dihydrolipoyllysine-residue succinyltransferase] S-succinyldihydrolipoyllysine + Thiamin diphosphate (R03316, EC 1.2.4.2). Catalysed by 2-oxoglutarate dehydrogenase E1 component: OGDHL. Alternatively: 2-Oxoglutarate + Enzyme N6-(lipoyl)lysine <=> [Dihydrolipoyllysine-residue succinyltransferase] S-succinyldihydrolipoyllysine + CO2 (R01700, EC 1.2.4.2). Catalysed by 2-oxoglutarate dehydrogenase E1 component: OGDHL.
2. [Dihydrolipoyllysine-residue succinyltransferase] S-succinyldihydrolipoyllysine => Succinyl-CoA + Enzyme N6-(dihydrolipoyl)lysine. Succinyl-CoA + Enzyme N6-(dihydrolipoyl)lysine <=> CoA + [Dihydrolipoyllysine-residue succinyltransferase] S-succinyldihydrolipoyllysine (R02570, EC 2.3.1.61). Catalysed by 2-oxoglutarate dehydrogenase E2 component (dihydrolipoamide succinyltransferase): DLST (104049982).
3. Enzyme N6-(dihydrolipoyl)lysine => Enzyme N6-(lipoyl)lysine. Enzyme N6-(dihydrolipoyl)lysine + NAD+ <=> Enzyme N6-(lipoyl)lysine + NADH + H+ (R07618, EC 1.8.1.4). Catalysed by dihydrolipoyl dehydrogenase: DLD (104044344).
4. Succinyl-CoA <=> Succinate. GTP + Succinate + CoA <=> GDP + Orthophosphate + Succinyl-CoA (R00432, EC 6.2.1.4). Catalysed by succinyl-CoA synthetase alpha subunit: SUCLG1 (104049574); succinyl-CoA synthetase beta subunit: SUCLA2 (104042837), SUCLG2 (104050714). Alternatively: ITP + Succinate + CoA <=> IDP + Orthophosphate + Succinyl-CoA (R00727, EC 6.2.1.4). Catalysed by succinyl-CoA synthetase alpha subunit: SUCLG1; succinyl-CoA synthetase beta subunit: SUCLA2, SUCLG2.
5. Succinate <=> Fumarate. Quinone + Succinate <=> Hydroquinone + Fumarate (R02164, EC 1.3.5.1). Catalysed by succinate dehydrogenase (ubiquinone) flavoprotein subunit: SDHA (104041727); succinate dehydrogenase (ubiquinone) iron-sulfur subunit: SDHB (104045029); succinate dehydrogenase (ubiquinone) cytochrome b560 subunit: SDHC (104044266); succinate dehydrogenase (ubiquinone) membrane anchor subunit: SDHD (104039473).
6. Fumarate <=> (S)-Malate. (S)-Malate <=> Fumarate + H2O (R01082, EC 4.2.1.2). Catalysed by fumarate hydratase, class II: FH (104039391).
7. (S)-Malate <=> Oxaloacetate. (S)-Malate + NAD+ <=> Oxaloacetate + NADH + H+ (R00342, EC 1.1.1.37). Catalysed by malate dehydrogenase: MDH1 (104043504); malate dehydrogenase: MDH2 (104049922).

Reaction sequence 4 (genes listed for only part of it):
1. CO2 + D-Ribulose 1,5-bisphosphate => 3-Phospho-D-glycerate. Reaction R00024. No gene is listed for this step.
2. 3-Phospho-D-glycerate <=> 3-Phospho-D-glyceroyl phosphate. Reaction R01512 (PGK1), as in step 7 of reaction sequence 1.
3. 3-Phospho-D-glyceroyl phosphate <=> D-Glyceraldehyde 3-phosphate. Reaction R01061 (GAPDH), as in step 6 of reaction sequence 1.
4. D-Glyceraldehyde 3-phosphate <=> Glycerone phosphate. Reaction R01015 (TPI1), as in step 5 of reaction sequence 1.
5. D-Glyceraldehyde 3-phosphate + Glycerone phosphate <=> D-Fructose 1,6-bisphosphate. Reaction R01068 (ALDOB), as in step 4 of reaction sequence 1.
6. D-Fructose 1,6-bisphosphate => D-Fructose 6-phosphate. D-Fructose 1,6-bisphosphate + H2O <=> D-Fructose 6-phosphate + Orthophosphate (R00762, EC 3.1.3.11). Catalysed by fructose-1,6-bisphosphatase I: 104044958, 104044960.
7. D-Fructose 6-phosphate + D-Glyceraldehyde 3-phosphate <=> D-Erythrose 4-phosphate + D-Xylulose 5-phosphate. Reaction R01067 (TKT), as in step 8 of reaction sequence 2.
8. D-Erythrose 4-phosphate + Glycerone phosphate => Sedoheptulose 1,7-bisphosphate. Sedoheptulose 1,7-bisphosphate <=> Glycerone phosphate + D-Erythrose 4-phosphate (R01829, EC 4.1.2.13). Catalysed by fructose-bisphosphate aldolase, class I: ALDOB.
9. From the product of step 7: D-Erythrose 4-phosphate + D-Fructose 6-phosphate <=> Sedoheptulose 7-phosphate + D-Glyceraldehyde 3-phosphate. Reaction R08575 (TALDO1), as in step 7 of reaction sequence 2.
10. From the product of step 8: Sedoheptulose 1,7-bisphosphate => Sedoheptulose 7-phosphate. Reaction R01845. No gene is listed for this step.
11. Sedoheptulose 7-phosphate + D-Glyceraldehyde 3-phosphate <=> D-Ribose 5-phosphate + D-Xylulose 5-phosphate. Reaction R01641 (TKT), as in step 6 of reaction sequence 2.
12. D-Ribose 5-phosphate <=> D-Ribulose 5-phosphate. Reaction R01056 (RPIA), as in step 5 of reaction sequence 2.
13. From the product of step 11: D-Xylulose 5-phosphate <=> D-Ribulose 5-phosphate. Reaction R01529 (RPE), as in step 4 of reaction sequence 2.
14. D-Ribulose 5-phosphate => D-Ribulose 1,5-bisphosphate. Reaction R01523. No gene is listed for this step.

Reaction sequence 5 (genes listed for only part of it):
1. Acetyl-CoA + Oxaloacetate <=> Citrate. Reaction R00351. No gene is listed for this step.
2. Citrate => Isocitrate. Citrate <=> cis-Aconitate + H2O (R01325, EC 4.2.1.3). Catalysed by aconitate hydratase: ACO1 (104042225), ACO2 (104050428). Then: Isocitrate <=> cis-Aconitate + H2O (R01900, EC 4.2.1.3). Catalysed by aconitate hydratase: ACO1, ACO2. Alternatively: Citrate <=> Isocitrate (R01324, EC 4.2.1.3). Catalysed by aconitate hydratase: ACO1, ACO2.
3. Isocitrate => 2-Oxoglutarate. Isocitrate + NADP+ <=> Oxalosuccinate + NADPH + H+ (R01899, EC 1.1.1.42). Catalysed by isocitrate dehydrogenase: IDH1 (104046569). Then: Oxalosuccinate <=> 2-Oxoglutarate + CO2 (R00268, EC 1.1.1.42). Catalysed by isocitrate dehydrogenase: IDH1. Alternatively: Isocitrate + NADP+ <=> 2-Oxoglutarate + CO2 + NADPH + H+ (R00267, EC 1.1.1.42). Catalysed by isocitrate dehydrogenase: IDH1. Alternatively: Isocitrate + NAD+ <=> 2-Oxoglutarate + CO2 + NADH + H+ (R00709, EC 1.1.1.41). Catalysed by isocitrate dehydrogenase (NAD+): IDH3A (104049640), IDH3B (104053254).
4. 2-Oxoglutarate + Enzyme N6-(lipoyl)lysine => [Dihydrolipoyllysine-residue succinyltransferase] S-succinyldihydrolipoyllysine. Reaction R00621 (OGDHL), as in step 1 of reaction sequence 3. Then: Reaction R03316 (OGDHL), as in step 1 of reaction sequence 3. Alternatively: Reaction R01700 (OGDHL), as in step 1 of reaction sequence 3.
5. [Dihydrolipoyllysine-residue succinyltransferase] S-succinyldihydrolipoyllysine => Succinyl-CoA + Enzyme N6-(dihydrolipoyl)lysine. Reaction R02570 (DLST), as in step 2 of reaction sequence 3.
6. Enzyme N6-(dihydrolipoyl)lysine => Enzyme N6-(lipoyl)lysine. Reaction R07618 (DLD), as in step 3 of reaction sequence 3.
7. Succinyl-CoA <=> Succinate. Reaction R00432 (SUCLG1, SUCLA2, SUCLG2), as in step 4 of reaction sequence 3. Alternatively: Reaction R00727 (SUCLG1, SUCLA2, SUCLG2), as in step 4 of reaction sequence 3.
8. Succinate <=> Fumarate. Reaction R02164 (SDHA, SDHB, SDHC, SDHD), as in step 5 of reaction sequence 3.
9. Fumarate <=> (S)-Malate. Reaction R01082 (FH), as in step 6 of reaction sequence 3.
10. (S)-Malate <=> Oxaloacetate. Reaction R00342 (MDH1, MDH2), as in step 7 of reaction sequence 3.

Reaction sequence 6 (genes listed for only part of it):
1. D-Ribulose 1,5-bisphosphate => 2-Phosphoglycolate + 3-Phospho-D-glycerate. Reaction R03140. No gene is listed for this step.
2. 2-Phosphoglycolate => Glycolate. Reaction R01334. No gene is listed for this step.
3. Glycolate + Oxygen <=> Glyoxylate + Hydrogen peroxide (R00475, EC 1.1.3.15). Catalysed by (S)-2-hydroxy-acid oxidase: HAO1 (104041500), HAO2 (104052730).
4. Hydrogen peroxide => Oxygen. 2 Hydrogen peroxide <=> Oxygen + 2 H2O (R00009, EC 1.11.1.6). Catalysed by catalase: CAT (104045540).
5. From the product of step 3: Glyoxylate + L-Glutamate => 2-Oxoglutarate + Glycine. Glycine + 2-Oxoglutarate <=> Glyoxylate + L-Glutamate (R00372, EC 2.6.1.44). Catalysed by alanine-glyoxylate transaminase / (R)-3-amino-2-methylpropionate-pyruvate transaminase: AGXT2 (104042149); alanine-glyoxylate transaminase / serine-glyoxylate transaminase / serine-pyruvate transaminase: AGXT (104048084).
  Alternative to step 5: Glyoxylate => Glycine. L-Alanine + Glyoxylate <=> Pyruvate + Glycine (R00369, EC 2.6.1.44). Catalysed by alanine-glyoxylate transaminase / (R)-3-amino-2-methylpropionate-pyruvate transaminase: AGXT2; alanine-glyoxylate transaminase / serine-glyoxylate transaminase / serine-pyruvate transaminase: AGXT.
6. Glycine => L-Serine. 5,10-Methylenetetrahydrofolate + Glycine + H2O <=> Tetrahydrofolate + L-Serine (R00945, EC 2.1.2.1). Catalysed by glycine hydroxymethyltransferase: SHMT1 (104049178), SHMT2 (104053606).
7. L-Serine + Glyoxylate <=> Hydroxypyruvate + Glycine (R00588, EC 2.6.1.45). Catalysed by alanine-glyoxylate transaminase / serine-glyoxylate transaminase / serine-pyruvate transaminase: AGXT.
8. Hydroxypyruvate => D-Glycerate. Reaction R01388 or R01392. No gene is listed for this step.
9. D-Glycerate => 3-Phospho-D-glycerate. Reaction R01514. No gene is listed for this step.
10. From the product of step 7: Glycine => Ammonia. Glycine + Tetrahydrofolate + NAD+ <=> 5,10-Methylenetetrahydrofolate + Ammonia + CO2 + NADH + H+ (R01221, EC 1.4.1.27). Catalysed by glycine cleavage system P protein (glycine dehydrogenase): GLDC (104044016); dihydrolipoyl dehydrogenase: DLD; glycine cleavage system H protein: GCSH (104050648).

Reaction sequence 7 (genes listed for only part of it):
1. Propanoyl-CoA => Propenoyl-CoA. Electron-transferring flavoprotein + Propanoyl-CoA <=> Reduced electron-transferring flavoprotein + Propenoyl-CoA (R04432, EC 1.3.8.1). Catalysed by butyryl-CoA dehydrogenase: ACADS (104049567). Alternatively: Propanoyl-CoA + Oxygen <=> Propenoyl-CoA + Hydrogen peroxide (R12356, EC 1.3.3.6). Catalysed by acyl-CoA oxidase: ACOX3 (104046500), ACOX1 (104049715).
2. Propenoyl-CoA => 3-Hydroxypropionyl-CoA. Reaction R03045. No gene is listed for this step.
3. 3-Hydroxypropionyl-CoA => 3-Hydroxypropanoate. 3-Hydroxypropanoate + CoA <=> 3-Hydroxypropionyl-CoA + H2O (R03158, EC 3.1.2.4). Catalysed by 3-hydroxyisobutyryl-CoA hydrolase: HIBCH (104051315).
4. 3-Hydroxypropanoate => 3-Oxopropanoate. Reaction R01608. No gene is listed for this step.
5. 3-Oxopropanoate => Acetyl-CoA. 3-Oxopropanoate + CoA + NAD+ <=> Acetyl-CoA + CO2 + NADH + H+ (R00705, EC 1.2.1.18, 1.2.1.27). Catalysed by malonate-semialdehyde dehydrogenase (acetylating) / methylmalonate-semialdehyde dehydrogenase: ALDH6A1 (104040248). Alternatively: 3-Oxopropanoate + CoA + NADP+ <=> Acetyl-CoA + CO2 + NADPH + H+ (R00706, EC 1.2.1.18). Catalysed by malonate-semialdehyde dehydrogenase (acetylating) / methylmalonate-semialdehyde dehydrogenase: ALDH6A1.

Reaction sequence 8 (genes listed for only part of it):
1. Phosphoenolpyruvate => Oxaloacetate. Reaction R00345. No gene is listed for this step.
2. Oxaloacetate <=> L-Aspartate. L-Aspartate + 2-Oxoglutarate <=> Oxaloacetate + L-Glutamate (R00355, EC 2.6.1.1). Catalysed by aspartate aminotransferase, cytoplasmic: GOT1 (104043768); aspartate aminotransferase, mitochondrial: GOT2 (104044275).
3. L-Aspartate <=> Oxaloacetate. Reaction R00355 (GOT1, GOT2), as in step 2 of reaction sequence 8.
4. Oxaloacetate <=> (S)-Malate. Reaction R00342 (MDH1, MDH2), as in step 7 of reaction sequence 3.
5. (S)-Malate <=> Pyruvate. (S)-Malate + NAD+ <=> Pyruvate + CO2 + NADH + H+ (R00214, EC 1.1.1.38). Catalysed by malate dehydrogenase (oxaloacetate-decarboxylating): ME2 (104046704).
6. Pyruvate <=> L-Alanine. L-Alanine + 2-Oxoglutarate <=> Pyruvate + L-Glutamate (R00258, EC 2.6.1.2). Catalysed by alanine transaminase: GPT2 (104039476).
7. L-Alanine <=> Pyruvate. Reaction R00258 (GPT2), as in step 6 of reaction sequence 8.
8. Pyruvate => Phosphoenolpyruvate. Reaction R00206. No gene is listed for this step.

Reaction sequence 9:
1. Propanoyl-CoA => (S)-Methylmalonyl-CoA. ATP + Propanoyl-CoA + HCO3- <=> ADP + Orthophosphate + (S)-Methylmalonyl-CoA (R01859, EC 6.4.1.3). Catalysed by propionyl-CoA carboxylase beta subunit: PCCB (104051401).
2. (S)-Methylmalonyl-CoA => (R)-Methylmalonyl-CoA. (R)-Methylmalonyl-CoA <=> (S)-Methylmalonyl-CoA (R02765, EC 5.1.99.1). Catalysed by methylmalonyl-CoA/ethylmalonyl-CoA epimerase: MCEE (104048391).
3. (R)-Methylmalonyl-CoA <=> Succinyl-CoA (R00833, EC 5.4.99.2). Catalysed by methylmalonyl-CoA mutase: MMUT (104041007).

Reaction sequence 10 (genes listed for only part of it):
1. Glycine + Lipoylprotein <=> [Protein]-S8-aminomethyldihydrolipoyllysine + CO2 (R03425, EC 1.4.4.2). Catalysed by glycine cleavage system P protein (glycine dehydrogenase): GLDC.
2. [Protein]-S8-aminomethyldihydrolipoyllysine + Tetrahydrofolate => Dihydrolipoylprotein + 5,10-Methylenetetrahydrofolate + Ammonia. Reaction R04125. No gene is listed for this step.
3. Dihydrolipoylprotein => Lipoylprotein. Dihydrolipoylprotein + NAD+ <=> Lipoylprotein + NADH + H+ (R03815, EC 1.8.1.4). Catalysed by dihydrolipoyl dehydrogenase: DLD.
4. From the substrate of step 2: Glycine + Tetrahydrofolate => Ammonia + 5,10-Methylenetetrahydrofolate. Reaction R01221 (GLDC, DLD, GCSH), as in step 10 of reaction sequence 6.

Reaction sequence 11 (genes listed for only part of it):
1. 3-Phospho-D-glycerate => 3-Phosphonooxypyruvate. Reaction R01513. No gene is listed for this step.
2. 3-Phosphonooxypyruvate => O-Phospho-L-serine. O-Phospho-L-serine + 2-Oxoglutarate <=> 3-Phosphonooxypyruvate + L-Glutamate (R04173, EC 2.6.1.52). Catalysed by phosphoserine aminotransferase: PSAT1 (104045803).
3. O-Phospho-L-serine => L-Serine. O-Phospho-L-serine + H2O <=> L-Serine + Orthophosphate (R00582, EC 3.1.3.3). Catalysed by phosphoserine phosphatase: PSPH (104050412).

Further reactions:
  Acetoacetyl-CoA <=> Acetyl-CoA. 2 Acetyl-CoA <=> CoA + Acetoacetyl-CoA (R00238, EC 2.3.1.9). Catalysed by acetyl-CoA C-acetyltransferase: ACAT1 (104039647), ACAT2 (104047130).
  (2S)-Ethylmalonyl-CoA <=> (2R)-Ethylmalonyl-CoA (R09979, EC 5.1.99.1). Catalysed by methylmalonyl-CoA/ethylmalonyl-CoA epimerase: MCEE.
  D-Glycerate => 2-Phospho-D-glycerate. D-Glycerate + ATP <=> 2-Phospho-D-glycerate + ADP (R08572, EC 2.7.1.165). Catalysed by glycerate 2-kinase: GLYCTK (104043871).
  Acetate => Acetyl-CoA. ATP + Acetate + CoA <=> AMP + Diphosphate + Acetyl-CoA (R00235, EC 6.2.1.1). Catalysed by acetyl-CoA synthetase: ACSS1 (104043091), ACSS2 (104050521).
  (S)-Malate <=> Pyruvate + CO2. (S)-Malate + NADP+ <=> Pyruvate + CO2 + NADPH + H+ (R00216, EC 1.1.1.40). Catalysed by malate dehydrogenase (oxaloacetate-decarboxylating)(NADP+): ME3 (104047955).
  D-Ribose 5-phosphate <=> 5-Phospho-alpha-D-ribose 1-diphosphate. ATP + D-Ribose 5-phosphate <=> AMP + 5-Phospho-alpha-D-ribose 1-diphosphate (R01049, EC 2.7.6.1). Catalysed by ribose-phosphate pyrophosphokinase: 104049883, PRPS2 (104051290).
  2-Oxoglutarate <=> L-Glutamate. L-Glutamate + NADP+ + H2O <=> 2-Oxoglutarate + Ammonia + NADPH + H+ (R00248, EC 1.4.1.3). Catalysed by glutamate dehydrogenase (NAD(P)+): GLUD1 (104052845).
  Pyruvate => Acetyl-CoA. Pyruvate + CoA + NAD+ <=> Acetyl-CoA + CO2 + NADH + H+ (R00209, EC 1.2.1.104). Catalysed by pyruvate dehydrogenase E1 component subunit alpha: PDHA1 (104039952); pyruvate dehydrogenase E1 component subunit beta: PDHB (104040919); dihydrolipoyl dehydrogenase: DLD; pyruvate dehydrogenase E2 component (dihydrolipoyllysine-residue acetyltransferase): DLAT (104039786).
  Butanoyl-CoA => Crotonoyl-CoA. Butanoyl-CoA + FAD <=> FADH2 + Crotonoyl-CoA (R01175, EC 1.3.3.6, 1.3.8.1). Catalysed by acyl-CoA oxidase: ACOX3, ACOX1; butyryl-CoA dehydrogenase: ACADS.
  2-Oxoglutarate => Succinyl-CoA. 2-Oxoglutarate + CoA + NAD+ <=> Succinyl-CoA + CO2 + NADH + H+ (R08549, EC 1.2.1.105). Catalysed by 2-oxoglutarate dehydrogenase E1 component: OGDHL; dihydrolipoyl dehydrogenase: DLD; 2-oxoglutarate dehydrogenase E2 component (dihydrolipoamide succinyltransferase): DLST.
  alpha-D-Glucose 6-phosphate <=> beta-D-Fructose 6-phosphate (R02740, EC 5.3.1.9). Catalysed by glucose-6-phosphate isomerase: GPI.
  L-Serine => Ammonia + Pyruvate. L-Serine <=> Pyruvate + Ammonia (R00220, EC 4.3.1.19). Catalysed by threonine dehydratase: 104053065.
  Ammonia => Carbamoyl phosphate. 2 ATP + Ammonia + CO2 + H2O <=> 2 ADP + Orthophosphate + Carbamoyl phosphate (R00149, EC 6.3.4.16). Catalysed by carbamoyl-phosphate synthase (ammonia): CPS1 (104045913).
  D-Gluconic acid => 6-Phospho-D-gluconate. ATP + D-Gluconic acid <=> ADP + 6-Phospho-D-gluconate (R01737, EC 2.7.1.12). Catalysed by gluconokinase: IDNK (104044386).
  Formaldehyde => Formate. S-Formylglutathione + H2O <=> Formate + Glutathione (R00527, EC 3.1.2.12). Catalysed by S-formylglutathione hydrolase: ESD (104043608).
  Formaldehyde => Formate. S-(Hydroxymethyl)glutathione + NAD+ <=> S-Formylglutathione + NADH + H+ (R06983, EC 1.1.1.284). Catalysed by S-(hydroxymethyl)glutathione dehydrogenase / alcohol dehydrogenase: ADH5 (104050052).
  D-Glucono-1,5-lactone => D-Gluconic acid. D-Glucono-1,5-lactone + H2O <=> D-Gluconic acid (R01519, EC 3.1.1.17). Catalysed by gluconolactonase: 104040319, 104052092.

This pathway is Carbon metabolism - Phalacrocorax carbo (great cormorant).
KEGG pathway pcao01200
Class: Pathway map

Carbon metabolism is the most basic aspect of life. This map presents an overall view of central carbon metabolism, where the number of carbons is shown for each compound denoted by a circle, excluding a cofactor (CoA, CoM, THF, or THMPT) that is replaced by an asterisk. The map contains carbon utilization pathways of glycolysis (map00010), pentose phosphate pathway (map00030), and citrate cycle (map00020), and six known carbon fixation pathways (map00710 and map00720) as well as some pathways of methane metabolism (map00680). The six carbon fixation pathways are: (1) reductive pentose phosphate cycle (Calvin cycle) in plants and cyanobacteria that perform oxygenic photosynthesis, (2) reductive citrate cycle in photosynthetic green sulfur bacteria and some chemolithoautotrophs, (3) 3-hydroxypropionate bi-cycle in photosynthetic green nonsulfur bacteria, two variants of 4-hydroxybutyrate pathways in Crenarchaeota called (4) hydroxypropionate-hydroxybutyrate cycle and (5) dicarboxylate-hydroxybutyrate cycle, and (6) reductive acetyl-CoA pathway in methanogenic bacteria.

Modules complete in this genome:
  Citrate cycle, second carbon oxidation, 2-oxoglutarate => oxaloacetate (M00011)
  Glycolysis, core module involving three-carbon compounds (M00002)
  Pentose phosphate pathway (Pentose phosphate cycle) (M00004)
  PRPP biosynthesis, ribose-5P => PRPP (M00005)
  Pentose phosphate pathway, oxidative phase, glucose-6P => ribulose-5P (M00006)
  Glycolysis (Embden-Meyerhof pathway), glucose => pyruvate (M00001)
  Pentose phosphate pathway, non-oxidative phase, fructose-6P => ribose-5P (M00007)
  Pyruvate oxidation, pyruvate => acetyl-CoA (M00307)
